A KEGG organism pathway
Organism: Streptomyces sp. TN58 (Prokaryotes > Bacteria > Actinomycetota > Streptomyces)
Derived from the reference map by orthology, which does not show that the pathway is active here.

[Genes]
  BSL84_19865: DNA-directed RNA polymerase subunit beta [K03043; EC 2.7.7.6]
  BSL84_19870: DNA-directed RNA polymerase subunit beta' [K03046; EC 2.7.7.6]
  BSL84_20100: DNA-directed RNA polymerase subunit alpha [K03040; EC 2.7.7.6]
  BSL84_06200: DNA-directed RNA polymerase subunit omega [K03060; EC 2.7.7.6]

Name of this pathway: RNA polymerase - Streptomyces sp. TN58
KEGG pathway sttn03020
Class: Genetic Information Processing > Transcription
